MetaCyc:methylerythritol phosphate pathway I in an organism or community that the file does not name
Subsystem of Model Exported from COBRA Toolbox (emilpaulitz/PCM), a genome-scale metabolic model of an organism or community that the file does not name. It holds 5 reactions and 12 genes.

1. 1-deoxy-D-xylulose-5-phosphate_isomeroreductase, EC 1.1.1.267
   Nicotinamide adenine dinucleotide phosphate + 2-C-Methyl-D-erythritol_4-phosphate <-> Nicotinamide adenine dinucleotide phosphate - reduced + H+, proton + 1-Deoxy-D-xylulose_5-phosphate  (chloroplast)
   Genes: LOC115709371 or LOC115709372

2. 1-deoxy-D-xylulose-5-phosphate_synthase, EC 2.2.1.7
   Pyruvate + H+, proton + Glyceraldehyde 3-phosphate -> CO2, carbon dioxide + 1-Deoxy-D-xylulose_5-phosphate  (chloroplast)
   Genes: LOC115712335 or LOC115722576 or lcl_NC_044376.1_prot_XP_030507676.1_969 or lcl_NC_044376.1_prot_XP_030507677.1_970

3. 2-C-methyl-D-erythritol 4-phosphate cytidylyltransferase, EC 2.7.7.60
   Cytidine triphosphate + H+, proton + 2-C-Methyl-D-erythritol_4-phosphate <-> Diphosphate, Pyrophosphate + 4-Cytidine_5-diphospho-2-C-methyl-D-erythritol  (chloroplast)
   Genes: LOC115714928

4. CDP-ME_kinase, EC 2.7.1.148
   Adenosine 5-triphosphate + 4-Cytidine_5-diphospho-2-C-methyl-D-erythritol -> Adenosine 5-diphosphate + H+, proton + 2-Phospho-4-cytidine_5-diphospho-2-C-methyl-D-erythritol  (chloroplast)
   Genes: LOC115721136

5. 2-Phospho-4-(cytidine 5'-diphospho)-2-C-methyl-D-erythritol CMP-lyase (cyclizing), EC 4.6.1.12
   2-Phospho-4-cytidine_5-diphospho-2-C-methyl-D-erythritol -> Cytidine 5-monophosphate + 2-C-Methyl-D-erythritol 2 4-cyclodiphosphate  (chloroplast)
   Genes: LOC115716460 or lcl_NC_044374.1_prot_XP_030501126.1_2372 or lcl_NC_044374.1_prot_XP_030501127.1_2373 or lcl_NC_044374.1_prot_XP_030501128.1_2374

Genes: LOC115716460, lcl_NC_044374.1_prot_XP_030501126.1_2372, lcl_NC_044374.1_prot_XP_030501127.1_2373, lcl_NC_044374.1_prot_XP_030501128.1_2374, LOC115712335, LOC115722576, lcl_NC_044376.1_prot_XP_030507676.1_969, lcl_NC_044376.1_prot_XP_030507677.1_970, LOC115709371, LOC115709372, LOC115714928, LOC115721136